A KEGG organism pathway
Organism: Vibrio parahaemolyticus O1:K33 CDC_K4557 (Prokaryotes > Bacteria > other Gammaproteobacteria > Vibrio)
The steps and any description are KEGG's general ones. This genome's genes are matched to them by orthology.
Only part of this genome's gene assignments is listed here. (part 2 of 9)

Reaction sequence 6
(4) 2-Oxoglutarate + Enzyme N6-(lipoyl)lysine => [Dihydrolipoyllysine-residue succinyltransferase] S-succinyldihydrolipoyllysine. 2-Oxoglutarate + Thiamin diphosphate <=> 3-Carboxy-1-hydroxypropyl-ThPP + CO2 (R00621, EC 1.2.4.2). Catalysed by 2-oxoglutarate dehydrogenase E1 component: M636_17550. Then: 3-Carboxy-1-hydroxypropyl-ThPP + Enzyme N6-(lipoyl)lysine <=> [Dihydrolipoyllysine-residue succinyltransferase] S-succinyldihydrolipoyllysine + Thiamin diphosphate (R03316, EC 1.2.4.2). Catalysed by 2-oxoglutarate dehydrogenase E1 component: M636_17550. Alternatively: 2-Oxoglutarate + Enzyme N6-(lipoyl)lysine <=> [Dihydrolipoyllysine-residue succinyltransferase] S-succinyldihydrolipoyllysine + CO2 (R01700, EC 1.2.4.2). Catalysed by 2-oxoglutarate dehydrogenase E1 component: M636_17550.
(5) [Dihydrolipoyllysine-residue succinyltransferase] S-succinyldihydrolipoyllysine => Succinyl-CoA + Enzyme N6-(dihydrolipoyl)lysine. Succinyl-CoA + Enzyme N6-(dihydrolipoyl)lysine <=> CoA + [Dihydrolipoyllysine-residue succinyltransferase] S-succinyldihydrolipoyllysine (R02570, EC 2.3.1.61). Catalysed by 2-oxoglutarate dehydrogenase E2 component (dihydrolipoamide succinyltransferase): M636_17545.
(6) Enzyme N6-(dihydrolipoyl)lysine <=> Enzyme N6-(lipoyl)lysine. Enzyme N6-(dihydrolipoyl)lysine + NAD+ <=> Enzyme N6-(lipoyl)lysine + NADH + H+ (R07618, EC 1.8.1.4). Catalysed by dihydrolipoyl dehydrogenase: M636_09370.
(7) Succinyl-CoA <=> Succinate. ATP + Succinate + CoA <=> ADP + Orthophosphate + Succinyl-CoA (R00405, EC 6.2.1.5). Catalysed by succinyl-CoA synthetase alpha subunit: M636_17535; succinyl-CoA synthetase beta subunit: sucC (M636_17540).
(8) Succinate <=> Fumarate. Quinone + Succinate <=> Hydroquinone + Fumarate (R02164, EC 1.3.5.1). Catalysed by succinate dehydrogenase flavoprotein subunit: sdhA (M636_17560); succinate dehydrogenase iron-sulfur subunit: sdhB (M636_17555); succinate dehydrogenase cytochrome b subunit: sdhC (M636_17570); succinate dehydrogenase membrane anchor subunit: sdhD (M636_17565); succinate dehydrogenase flavoprotein subunit: M636_23225; succinate dehydrogenase iron-sulfur subunit: M636_23220; succinate dehydrogenase subunit C: M636_23215; succinate dehydrogenase subunit D: M636_23210.
(9) Fumarate <=> (S)-Malate. (S)-Malate <=> Fumarate + H2O (R01082, EC 4.2.1.2). Catalysed by fumarate hydratase, class I: M636_12455; fumarate hydratase, class II: M636_23070; fumarate hydratase E: M636_01750.
(10) (S)-Malate <=> Oxaloacetate. (S)-Malate + NAD+ <=> Oxaloacetate + NADH + H+ (R00342, EC 1.1.1.37). Catalysed by malate dehydrogenase: M636_20135.

Reaction sequence 7
(1) Pyruvate <=> (S)-2-Acetolactate. (S)-2-Acetolactate + CO2 <=> 2 Pyruvate (R00226, EC 2.2.1.6). Catalysed by acetolactate synthase I/II/III large subunit: M636_20005, M636_21945; acetolactate synthase I/III small subunit: ilvH (M636_20000); acetolactate synthase II small subunit: M636_21940.
(2) (S)-2-Acetolactate <=> 3-Hydroxy-3-methyl-2-oxobutanoic acid (R05071, EC 1.1.1.86). Catalysed by ketol-acid reductoisomerase: M636_21645.
(3) 3-Hydroxy-3-methyl-2-oxobutanoic acid => (R)-2,3-Dihydroxy-3-methylbutanoate. (R)-2,3-Dihydroxy-3-methylbutanoate + NADP+ <=> 3-Hydroxy-3-methyl-2-oxobutanoic acid + NADPH + H+ (R04440, EC 1.1.1.86). Catalysed by ketol-acid reductoisomerase: M636_21645.
- Alternative to steps 2-3: (S)-2-Acetolactate => (R)-2,3-Dihydroxy-3-methylbutanoate. (R)-2,3-Dihydroxy-3-methylbutanoate + NADP+ <=> (S)-2-Acetolactate + NADPH + H+ (R04439, EC 1.1.1.86). Catalysed by ketol-acid reductoisomerase: M636_21645.
(4) (R)-2,3-Dihydroxy-3-methylbutanoate <=> 3-Methyl-2-oxobutanoic acid. (R)-2,3-Dihydroxy-3-methylbutanoate <=> 3-Methyl-2-oxobutanoic acid + H2O (R04441, EC 4.2.1.9). Catalysed by dihydroxy-acid dehydratase: M636_21930.
(5) 3-Methyl-2-oxobutanoic acid <=> L-Valine. L-Valine + 2-Oxoglutarate <=> 3-Methyl-2-oxobutanoic acid + L-Glutamate (R01214, EC 2.6.1.42). Catalysed by branched-chain amino acid aminotransferase: M636_21935.
(6) New starting compound: 2-Oxobutanoate <=> (S)-2-Aceto-2-hydroxybutanoate. Pyruvate + 2-Oxobutanoate <=> (S)-2-Aceto-2-hydroxybutanoate + CO2 (R08648, EC 2.2.1.6). Catalysed by acetolactate synthase I/II/III large subunit: M636_20005, M636_21945; acetolactate synthase I/III small subunit: ilvH; acetolactate synthase II small subunit: M636_21940.
(7) (S)-2-Aceto-2-hydroxybutanoate <=> (R)-3-Hydroxy-3-methyl-2-oxopentanoate (R05069, EC 1.1.1.86). Catalysed by ketol-acid reductoisomerase: M636_21645.
(8) (R)-3-Hydroxy-3-methyl-2-oxopentanoate => (R)-2,3-Dihydroxy-3-methylpentanoate. (R)-2,3-Dihydroxy-3-methylpentanoate + NADP+ <=> (R)-3-Hydroxy-3-methyl-2-oxopentanoate + NADPH + H+ (R05068, EC 1.1.1.86). Catalysed by ketol-acid reductoisomerase: M636_21645.
(9) (R)-2,3-Dihydroxy-3-methylpentanoate <=> (S)-3-Methyl-2-oxopentanoic acid. (R)-2,3-Dihydroxy-3-methylpentanoate <=> (S)-3-Methyl-2-oxopentanoic acid + H2O (R05070, EC 4.2.1.9). Catalysed by dihydroxy-acid dehydratase: M636_21930.
(10) (S)-3-Methyl-2-oxopentanoic acid <=> L-Isoleucine. L-Isoleucine + 2-Oxoglutarate <=> (S)-3-Methyl-2-oxopentanoic acid + L-Glutamate (R02199, EC 2.6.1.42). Catalysed by branched-chain amino acid aminotransferase: M636_21935.

Reaction sequence 8
(1) L-Glutamate <=> L-Glutamyl-tRNA(Glu). tRNA(Glu) + L-Glutamate + ATP <=> L-Glutamyl-tRNA(Glu) + Diphosphate + AMP (R05578, EC 6.1.1.17). Catalysed by glutamyl-tRNA synthetase: gltX (M636_17930).
(2) L-Glutamyl-tRNA(Glu) <=> (S)-4-Amino-5-oxopentanoate. L-Glutamyl-tRNA(Glu) + NADPH + H+ <=> (S)-4-Amino-5-oxopentanoate + tRNA(Glu) + NADP+ (R04109, EC 1.2.1.70). Catalysed by glutamyl-tRNA reductase: hemA (M636_18030).
(3) (S)-4-Amino-5-oxopentanoate <=> 5-Aminolevulinate. 5-Aminolevulinate <=> (S)-4-Amino-5-oxopentanoate (R02272, EC 5.4.3.8). Catalysed by glutamate-1-semialdehyde 2,1-aminomutase: M636_09570.
(4) 5-Aminolevulinate <=> Porphobilinogen. 2 5-Aminolevulinate <=> Porphobilinogen + 2 H2O (R00036, EC 4.2.1.24). Catalysed by porphobilinogen synthase: M636_21275.
(5) Porphobilinogen <=> Hydroxymethylbilane. 4 Porphobilinogen + H2O <=> Hydroxymethylbilane + 4 Ammonia (R00084, EC 2.5.1.61). Catalysed by hydroxymethylbilane synthase: M636_22335.
(6) Hydroxymethylbilane <=> Uroporphyrinogen III. Hydroxymethylbilane <=> Uroporphyrinogen III + H2O (R03165, EC 4.2.1.75). Catalysed by uroporphyrinogen-III synthase: M636_22330.
(7) Uroporphyrinogen III <=> Coproporphyrinogen III. Uroporphyrinogen III <=> Coproporphyrinogen III + 4 CO2 (R03197, EC 4.1.1.37). Catalysed by uroporphyrinogen decarboxylase: hemE (M636_22860).
(8) Coproporphyrinogen III <=> Protoporphyrinogen IX. Coproporphyrinogen III + Oxygen <=> Protoporphyrinogen IX + 2 CO2 + 2 H2O (R03220, EC 1.3.3.3). Catalysed by coproporphyrinogen III oxidase: M636_22065. Alternatively: Coproporphyrinogen III + 2 S-Adenosyl-L-methionine <=> Protoporphyrinogen IX + 2 CO2 + 2 L-Methionine + 2 5'-Deoxyadenosine (R06895, EC 1.3.98.3). Catalysed by oxygen-independent coproporphyrinogen III oxidase: M636_21225.
(9) Protoporphyrinogen IX <=> Protoporphyrin. Protoporphyrinogen IX + 3 Quinone <=> Protoporphyrin + 3 Hydroquinone (R09489, EC 1.3.5.3). Catalysed by menaquinone-dependent protoporphyrinogen oxidase: M636_21685.
(10) Protoporphyrin <=> Heme. Protoporphyrin + Fe2+ <=> Heme + 2 H+ (R00310, EC 4.98.1.1). Catalysed by protoporphyrin/coproporphyrin ferrochelatase: M636_17665.

Reaction sequence 9
(1) 5-Phospho-alpha-D-ribose 1-diphosphate <=> 1-(5-Phospho-D-ribosyl)-ATP. 1-(5-Phospho-D-ribosyl)-ATP + Diphosphate <=> ATP + 5-Phospho-alpha-D-ribose 1-diphosphate (R01071, EC 2.4.2.17). Catalysed by ATP phosphoribosyltransferase: hisG (M636_16100).
(2) 1-(5-Phospho-D-ribosyl)-ATP <=> Phosphoribosyl-AMP. 1-(5-Phospho-D-ribosyl)-ATP + H2O <=> Phosphoribosyl-AMP + Diphosphate (R04035, EC 3.6.1.31). Catalysed by phosphoribosyl-AMP cyclohydrolase / phosphoribosyl-ATP pyrophosphohydrolase: M636_16065.
(3) Phosphoribosyl-AMP <=> 5-(5-Phospho-D-ribosylaminoformimino)-1-(5-phosphoribosyl)-imidazole-4-carboxamide. Phosphoribosyl-AMP + H2O <=> 5-(5-Phospho-D-ribosylaminoformimino)-1-(5-phosphoribosyl)-imidazole-4-carboxamide (R04037, EC 3.5.4.19). Catalysed by phosphoribosyl-AMP cyclohydrolase / phosphoribosyl-ATP pyrophosphohydrolase: M636_16065.
(4) 5-(5-Phospho-D-ribosylaminoformimino)-1-(5-phosphoribosyl)-imidazole-4-carboxamide <=> N-(5'-Phospho-D-1'-ribulosylformimino)-5-amino-1-(5''-phospho-D-ribosyl)-4-imidazolecarboxamide (R04640, EC 5.3.1.16). Catalysed by phosphoribosylformimino-5-aminoimidazole carboxamide ribotide isomerase: M636_16075.
(5) N-(5'-Phospho-D-1'-ribulosylformimino)-5-amino-1-(5''-phospho-D-ribosyl)-4-imidazolecarboxamide <=> D-erythro-1-(Imidazol-4-yl)glycerol 3-phosphate. N-(5'-Phospho-D-1'-ribulosylformimino)-5-amino-1-(5''-phospho-D-ribosyl)-4-imidazolecarboxamide + L-Glutamine <=> D-erythro-1-(Imidazol-4-yl)glycerol 3-phosphate + 1-(5'-Phosphoribosyl)-5-amino-4-imidazolecarboxamide + L-Glutamate (R04558, EC 4.3.2.10). Catalysed by imidazole glycerol-phosphate synthase subunit HisF: M636_16070; imidazole glycerol-phosphate synthase subunit HisH: M636_16080.
(6) D-erythro-1-(Imidazol-4-yl)glycerol 3-phosphate <=> 3-(Imidazol-4-yl)-2-oxopropyl phosphate. D-erythro-1-(Imidazol-4-yl)glycerol 3-phosphate <=> 3-(Imidazol-4-yl)-2-oxopropyl phosphate + H2O (R03457, EC 4.2.1.19). Catalysed by imidazoleglycerol-phosphate dehydratase / histidinol-phosphatase: M636_16085.
(7) 3-(Imidazol-4-yl)-2-oxopropyl phosphate <=> L-Histidinol phosphate. L-Histidinol phosphate + 2-Oxoglutarate <=> 3-(Imidazol-4-yl)-2-oxopropyl phosphate + L-Glutamate (R03243, EC 2.6.1.9). Catalysed by histidinol-phosphate aminotransferase: M636_16090.
(8) L-Histidinol phosphate <=> L-Histidinol. L-Histidinol phosphate + H2O <=> L-Histidinol + Orthophosphate (R03013, EC 3.1.3.15). Catalysed by imidazoleglycerol-phosphate dehydratase / histidinol-phosphatase: M636_16085.
(9) L-Histidinol <=> L-Histidinal. L-Histidinol + NAD+ <=> L-Histidinal + NADH + H+ (R03012, EC 1.1.1.23). Catalysed by histidinol dehydrogenase: hisD (M636_16095).
(10) L-Histidinal <=> L-Histidine. L-Histidinal + H2O + NAD+ <=> L-Histidine + NADH + H+ (R01163, EC 1.1.1.23). Catalysed by histidinol dehydrogenase: hisD.

Reaction sequence 10
(1) UDP-N-acetyl-alpha-D-glucosamine <=> UDP-3-O-(3-hydroxytetradecanoyl)-N-acetylglucosamine. (3R)-3-Hydroxytetradecanoyl-[acyl-carrier protein] + UDP-N-acetyl-alpha-D-glucosamine <=> Acyl-carrier protein + UDP-3-O-(3-hydroxytetradecanoyl)-N-acetylglucosamine (R04567, EC 2.3.1.129). Catalysed by UDP-N-acetylglucosamine acyltransferase: M636_10395.
(2) UDP-3-O-(3-hydroxytetradecanoyl)-N-acetylglucosamine <=> UDP-3-O-(3-hydroxytetradecanoyl)-D-glucosamine. UDP-3-O-(3-hydroxytetradecanoyl)-N-acetylglucosamine + H2O <=> UDP-3-O-(3-hydroxytetradecanoyl)-D-glucosamine + Acetate (R04587, EC 3.5.1.108). Catalysed by UDP-3-O-[3-hydroxymyristoyl] N-acetylglucosamine deacetylase: lpxC (M636_19495).
(3) UDP-3-O-(3-hydroxytetradecanoyl)-D-glucosamine <=> UDP-2,3-bis(3-hydroxytetradecanoyl)glucosamine. UDP-3-O-(3-hydroxytetradecanoyl)-D-glucosamine + (3R)-3-Hydroxytetradecanoyl-[acyl-carrier protein] <=> UDP-2,3-bis(3-hydroxytetradecanoyl)glucosamine + Acyl-carrier protein (R04550, EC 2.3.1.191). Catalysed by UDP-3-O-[3-hydroxymyristoyl] glucosamine N-acyltransferase: lpxD (M636_10385).
(4) UDP-2,3-bis(3-hydroxytetradecanoyl)glucosamine <=> Lipid X. UDP-2,3-bis(3-hydroxytetradecanoyl)glucosamine + H2O <=> UMP + Lipid X (R04549, EC 3.6.1.54). Catalysed by UDP-2,3-diacylglucosamine hydrolase: M636_16050.
(5) UDP-2,3-bis(3-hydroxytetradecanoyl)glucosamine + Lipid X <=> Lipid A disaccharide. UDP-2,3-bis(3-hydroxytetradecanoyl)glucosamine + Lipid X <=> UDP + Lipid A disaccharide (R04606, EC 2.4.1.182). Catalysed by lipid-A-disaccharide synthase: lpxB (M636_10400).
(6) Lipid A disaccharide <=> 2,3,2'3'-Tetrakis(3-hydroxytetradecanoyl)-D-glucosaminyl-1,6-beta-D-glucosamine 1,4'-bisphosphate. ATP + Lipid A disaccharide <=> ADP + 2,3,2'3'-Tetrakis(3-hydroxytetradecanoyl)-D-glucosaminyl-1,6-beta-D-glucosamine 1,4'-bisphosphate (R04657, EC 2.7.1.130). Catalysed by tetraacyldisaccharide 4'-kinase: M636_16760.
(7) 2,3,2'3'-Tetrakis(3-hydroxytetradecanoyl)-D-glucosaminyl-1,6-beta-D-glucosamine 1,4'-bisphosphate <=> 3-Deoxy-D-manno-octulosonyl-lipid IV(A). 2,3,2'3'-Tetrakis(3-hydroxytetradecanoyl)-D-glucosaminyl-1,6-beta-D-glucosamine 1,4'-bisphosphate + CMP-3-deoxy-D-manno-octulosonate <=> 3-Deoxy-D-manno-octulosonyl-lipid IV(A) + CMP (R04658, EC 2.4.99.12). Catalysed by 3-deoxy-D-manno-octulosonic-acid transferase: M636_20710.
(8) 3-Deoxy-D-manno-octulosonyl-lipid IV(A) <=> KDO2-lipid IVA. 3-Deoxy-D-manno-octulosonyl-lipid IV(A) + CMP-3-deoxy-D-manno-octulosonate <=> KDO2-lipid IVA + CMP (R05074, EC 2.4.99.13). Catalysed by 3-deoxy-D-manno-octulosonic-acid transferase: M636_20710.
(9) KDO2-lipid IVA <=> Lauroyl-KDO2-lipid IV(A). Dodecanoyl-[acyl-carrier protein] + KDO2-lipid IVA <=> Lauroyl-KDO2-lipid IV(A) + Acyl-carrier protein (R05146, EC 2.3.1.241). Catalysed by Kdo2-lipid IVA lauroyltransferase/acyltransferase: M636_09405, M636_13345, M636_20840.
(10) Lauroyl-KDO2-lipid IV(A) <=> KDO2-lipid A. Tetradecanoyl-[acp] + Lauroyl-KDO2-lipid IV(A) <=> KDO2-lipid A + Acyl-carrier protein (R05075, EC 2.3.1.243). Catalysed by lauroyl-Kdo2-lipid IVA myristoyltransferase: M636_20700.

Reaction sequence 11
(1) L-Aspartate <=> 4-Phospho-L-aspartate. ATP + L-Aspartate <=> ADP + 4-Phospho-L-aspartate (R00480, EC 2.7.2.4). Catalysed by aspartate kinase: M636_08225, M636_09170, M636_13475; bifunctional aspartokinase / homoserine dehydrogenase 1: thrA (M636_19355); bifunctional aspartokinase / homoserine dehydrogenase 2: metL (M636_23645).
(2) 4-Phospho-L-aspartate <=> L-Aspartate 4-semialdehyde. L-Aspartate 4-semialdehyde + Orthophosphate + NADP+ <=> 4-Phospho-L-aspartate + NADPH + H+ (R02291, EC 1.2.1.11). Catalysed by aspartate-semialdehyde dehydrogenase: M636_10960, M636_11225.
(3) L-Aspartate 4-semialdehyde <=> (2S,4S)-4-Hydroxy-2,3,4,5-tetrahydrodipicolinate. L-Aspartate 4-semialdehyde + Pyruvate <=> (2S,4S)-4-Hydroxy-2,3,4,5-tetrahydrodipicolinate + H2O (R10147, EC 4.3.3.7). Catalysed by 4-hydroxy-tetrahydrodipicolinate synthase: M636_10560.
(4) (2S,4S)-4-Hydroxy-2,3,4,5-tetrahydrodipicolinate <=> 2,3,4,5-Tetrahydrodipicolinate. 2,3,4,5-Tetrahydrodipicolinate + NAD+ + H2O <=> (2S,4S)-4-Hydroxy-2,3,4,5-tetrahydrodipicolinate + NADH + H+ (R04198, EC 1.17.1.8). Catalysed by 4-hydroxy-tetrahydrodipicolinate reductase: M636_19475. Alternatively: 2,3,4,5-Tetrahydrodipicolinate + NADP+ + H2O <=> (2S,4S)-4-Hydroxy-2,3,4,5-tetrahydrodipicolinate + NADPH + H+ (R04199, EC 1.17.1.8). Catalysed by 4-hydroxy-tetrahydrodipicolinate reductase: M636_19475.
(5) 2,3,4,5-Tetrahydrodipicolinate <=> N-Succinyl-2-L-amino-6-oxoheptanedioate. Succinyl-CoA + 2,3,4,5-Tetrahydrodipicolinate + H2O <=> CoA + N-Succinyl-2-L-amino-6-oxoheptanedioate (R04365, EC 2.3.1.117). Catalysed by 2,3,4,5-tetrahydropyridine-2,6-dicarboxylate N-succinyltransferase: M636_10030.
(6) N-Succinyl-2-L-amino-6-oxoheptanedioate <=> N-Succinyl-LL-2,6-diaminoheptanedioate. N-Succinyl-LL-2,6-diaminoheptanedioate + 2-Oxoglutarate <=> N-Succinyl-2-L-amino-6-oxoheptanedioate + L-Glutamate (R04475, EC 2.6.1.17). Catalysed by acetylornithine/N-succinyldiaminopimelate aminotransferase: argD (M636_23490).
(7) N-Succinyl-LL-2,6-diaminoheptanedioate <=> LL-2,6-Diaminoheptanedioate. N-Succinyl-LL-2,6-diaminoheptanedioate + H2O <=> Succinate + LL-2,6-Diaminoheptanedioate (R02734, EC 3.5.1.18). Catalysed by succinyl-diaminopimelate desuccinylase: M636_10580.
(8) LL-2,6-Diaminoheptanedioate <=> meso-2,6-Diaminoheptanedioate (R02735, EC 5.1.1.7). Catalysed by diaminopimelate epimerase: dapF (M636_22360).
(9) meso-2,6-Diaminoheptanedioate <=> L-Lysine. meso-2,6-Diaminoheptanedioate <=> L-Lysine + CO2 (R00451, EC 4.1.1.20). Catalysed by diaminopimelate decarboxylase: M636_07120, M636_22355.

Reaction sequence 12 (genes listed for only part of it)
(1) L-Aspartate <=> 4-Phospho-L-aspartate. Reaction R00480 (M636_08225, M636_09170, M636_13475, thrA, metL), as in step 1 of reaction sequence 11.
(2) 4-Phospho-L-aspartate <=> L-Aspartate 4-semialdehyde. Reaction R02291 (M636_10960, M636_11225), as in step 2 of reaction sequence 11.
(3) L-Aspartate 4-semialdehyde <=> L-Homoserine. L-Homoserine + NAD+ <=> L-Aspartate 4-semialdehyde + NADH + H+ (R01773, EC 1.1.1.3). Catalysed by bifunctional aspartokinase / homoserine dehydrogenase 1: thrA; bifunctional aspartokinase / homoserine dehydrogenase 2: metL. Alternatively: L-Homoserine + NADP+ <=> L-Aspartate 4-semialdehyde + NADPH + H+ (R01775, EC 1.1.1.3). Catalysed by bifunctional aspartokinase / homoserine dehydrogenase 1: thrA; bifunctional aspartokinase / homoserine dehydrogenase 2: metL.
(4) L-Homoserine <=> O-Succinyl-L-homoserine. Succinyl-CoA + L-Homoserine <=> CoA + O-Succinyl-L-homoserine (R01777, EC 2.3.1.46). Catalysed by homoserine O-succinyltransferase/O-acetyltransferase: M636_13325.
(5) O-Succinyl-L-homoserine <=> L-Cystathionine. O-Succinyl-L-homoserine + L-Cysteine <=> L-Cystathionine + Succinate (R03260, EC 2.5.1.48). Catalysed by cystathionine gamma-synthase: M636_23640.
(6) From the product of step 3: L-Homoserine <=> O-Phospho-L-homoserine. ATP + L-Homoserine <=> ADP + O-Phospho-L-homoserine (R01771, EC 2.7.1.39). Catalysed by homoserine kinase: M636_19350; homoserine kinase type II: M636_12800.
(7) O-Phospho-L-homoserine <=> L-Cystathionine. Reaction R13363.
(8) L-Cystathionine <=> L-Homocysteine. L-Cystathionine + H2O <=> L-Homocysteine + Ammonia + Pyruvate (R01286, EC 4.4.1.13). Catalysed by cysteine-S-conjugate beta-lyase: M636_15880.
(9) L-Homocysteine <=> L-Methionine. 5-Methyltetrahydrofolate + L-Homocysteine <=> Tetrahydrofolate + L-Methionine (R00946, EC 2.1.1.13). Catalysed by 5-methyltetrahydrofolate--homocysteine methyltransferase: metH (M636_08220). Alternatively: 5-Methyltetrahydropteroyltri-L-glutamate + L-Homocysteine <=> Tetrahydropteroyltri-L-glutamate + L-Methionine (R04405, EC 2.1.1.14). Catalysed by 5-methyltetrahydropteroyltriglutamate--homocysteine methyltransferase: M636_11875, M636_11955.

Reaction sequence 13
(1) Cob(II)yrinate a,c diamide <=> Adenosyl cobyrinate a,c diamide. 2 ATP + 2 Cob(II)yrinate a,c diamide + [Reduced NADPH---hemoprotein reductase] <=> 2 Triphosphate + 2 Adenosyl cobyrinate a,c diamide + [Oxidized NADPH---hemoprotein reductase] (R12184, EC 2.5.1.17). Catalysed by cob(I)alamin adenosyltransferase: M636_11505.
(2) Adenosyl cobyrinate a,c diamide <=> Adenosyl cobyrinate hexaamide. Adenosyl cobyrinate a,c diamide + 4 L-Glutamine + 4 ATP + 4 H2O <=> Adenosyl cobyrinate hexaamide + 4 L-Glutamate + 4 Orthophosphate + 4 ADP (R05225, EC 6.3.5.10). Catalysed by adenosylcobyric acid synthase: M636_04075.
(3) Adenosyl cobyrinate hexaamide <=> Adenosyl cobinamide. ATP + Adenosyl cobyrinate hexaamide + (R)-1-Aminopropan-2-ol <=> ADP + Orthophosphate + Adenosyl cobinamide (R07302, EC 6.3.1.10). Catalysed by adenosylcobinamide-phosphate synthase: M636_19430.
(4) Adenosyl cobinamide <=> Adenosyl cobinamide phosphate. Adenosyl cobinamide + ATP <=> Adenosyl cobinamide phosphate + ADP (R05221, EC 2.7.1.156). Catalysed by adenosylcobinamide kinase / adenosylcobinamide-phosphate guanylyltransferase: M636_15275. Alternatively: Adenosyl cobinamide + GTP <=> Adenosyl cobinamide phosphate + GDP (R06558, EC 2.7.1.156). Catalysed by adenosylcobinamide kinase / adenosylcobinamide-phosphate guanylyltransferase: M636_15275.
- Alternative to steps 3-4: Adenosyl cobyrinate hexaamide <=> Adenosyl cobinamide phosphate. Adenosyl cobyrinate hexaamide + D-1-Aminopropan-2-ol O-phosphate + ATP <=> Adenosyl cobinamide phosphate + ADP + Orthophosphate (R06529, EC 6.3.1.10). Catalysed by adenosylcobinamide-phosphate synthase: M636_19430.
(5) Adenosyl cobinamide phosphate <=> Adenosine-GDP-cobinamide. Adenosyl cobinamide phosphate + GTP <=> Adenosine-GDP-cobinamide + Diphosphate (R05222, EC 2.7.7.62). Catalysed by adenosylcobinamide kinase / adenosylcobinamide-phosphate guanylyltransferase: M636_15275.
(6) New starting compound: Dimethylbenzimidazole <=> N1-(5-Phospho-alpha-D-ribosyl)-5,6-dimethylbenzimidazole. Nicotinate D-ribonucleotide + Dimethylbenzimidazole <=> Nicotinate + N1-(5-Phospho-alpha-D-ribosyl)-5,6-dimethylbenzimidazole + H+ (R04148, EC 2.4.2.21). Catalysed by nicotinate-nucleotide--dimethylbenzimidazole phosphoribosyltransferase: M636_15285.
(7) N1-(5-Phospho-alpha-D-ribosyl)-5,6-dimethylbenzimidazole <=> alpha-Ribazole. N1-(5-Phospho-alpha-D-ribosyl)-5,6-dimethylbenzimidazole + H2O <=> alpha-Ribazole + Orthophosphate (R04594, EC 3.1.3.73). Catalysed by alpha-ribazole phosphatase: M636_15270.
(8) Adenosine-GDP-cobinamide + alpha-Ribazole <=> Cobamide coenzyme. Cobamide coenzyme + GMP <=> Adenosine-GDP-cobinamide + alpha-Ribazole (R05223, EC 2.7.8.26). Catalysed by adenosylcobinamide-GDP ribazoletransferase: M636_15280.

Reaction sequence 14
(1) GTP <=> 2,5-Diamino-6-(5-phospho-D-ribosylamino)pyrimidin-4(3H)-one. GTP + 4 H2O <=> Formate + 2,5-Diamino-6-(5-phospho-D-ribosylamino)pyrimidin-4(3H)-one + 2 Orthophosphate (R00425, EC 3.5.4.25). Catalysed by GTP cyclohydrolase II: M636_07550, M636_12225; 3,4-dihydroxy 2-butanone 4-phosphate synthase / GTP cyclohydrolase II: M636_18435.
(2) 2,5-Diamino-6-(5-phospho-D-ribosylamino)pyrimidin-4(3H)-one <=> 5-Amino-6-(5'-phosphoribosylamino)uracil. 2,5-Diamino-6-(5-phospho-D-ribosylamino)pyrimidin-4(3H)-one + H2O <=> 5-Amino-6-(5'-phosphoribosylamino)uracil + Ammonia (R03459, EC 3.5.4.26). Catalysed by diaminohydroxyphosphoribosylaminopyrimidine deaminase / 5-amino-6-(5-phosphoribosylamino)uracil reductase: ribD (M636_18445).
(3) 5-Amino-6-(5'-phosphoribosylamino)uracil <=> 5-Amino-6-(5'-phospho-D-ribitylamino)uracil. 5-Amino-6-(5'-phospho-D-ribitylamino)uracil + NADP+ <=> 5-Amino-6-(5'-phosphoribosylamino)uracil + NADPH + H+ (R03458, EC 1.1.1.193). Catalysed by diaminohydroxyphosphoribosylaminopyrimidine deaminase / 5-amino-6-(5-phosphoribosylamino)uracil reductase: ribD.
(4) 5-Amino-6-(5'-phospho-D-ribitylamino)uracil <=> 5-Amino-6-(1-D-ribitylamino)uracil. 5-Amino-6-(5'-phospho-D-ribitylamino)uracil + H2O <=> 5-Amino-6-(1-D-ribitylamino)uracil + Orthophosphate (R07280, EC 3.1.3.104). Catalysed by FMN hydrolase / 5-amino-6-(5-phospho-D-ribitylamino)uracil phosphatase: M636_13075, M636_22375.
(5) New starting compound: D-Ribulose 5-phosphate <=> L-3,4-Dihydroxybutan-2-one 4-phosphate. D-Ribulose 5-phosphate <=> L-3,4-Dihydroxybutan-2-one 4-phosphate + Formate (R07281, EC 4.1.99.12). Catalysed by 3,4-dihydroxy 2-butanone 4-phosphate synthase: M636_05630; 3,4-dihydroxy 2-butanone 4-phosphate synthase / GTP cyclohydrolase II: M636_18435.
(6) 5-Amino-6-(1-D-ribitylamino)uracil + L-3,4-Dihydroxybutan-2-one 4-phosphate <=> 6,7-Dimethyl-8-(D-ribityl)lumazine. 5-Amino-6-(1-D-ribitylamino)uracil + L-3,4-Dihydroxybutan-2-one 4-phosphate <=> 6,7-Dimethyl-8-(D-ribityl)lumazine + 2 H2O + Orthophosphate (R04457, EC 2.5.1.78). Catalysed by 6,7-dimethyl-8-ribityllumazine synthase: ribH (M636_18430).
(7) 6,7-Dimethyl-8-(D-ribityl)lumazine <=> Riboflavin. 2 6,7-Dimethyl-8-(D-ribityl)lumazine <=> Riboflavin + 5-Amino-6-(1-D-ribitylamino)uracil (R00066, EC 2.5.1.9). Catalysed by riboflavin synthase: M636_14460, M636_18440.
(8) Riboflavin <=> FMN. ATP + Riboflavin <=> ADP + FMN (R00549, EC 2.7.1.26). Catalysed by riboflavin kinase / FMN adenylyltransferase: M636_19175.
(9) FMN <=> FAD. ATP + FMN <=> Diphosphate + FAD (R00161, EC 2.7.7.2). Catalysed by riboflavin kinase / FMN adenylyltransferase: M636_19175.

Reaction sequence 15
(1) L-Leucine <=> 4-Methyl-2-oxopentanoate. L-Leucine + 2-Oxoglutarate <=> 4-Methyl-2-oxopentanoate + L-Glutamate (R01090, EC 2.6.1.42). Catalysed by branched-chain amino acid aminotransferase: M636_21935.
(2) 4-Methyl-2-oxopentanoate + Enzyme N6-(lipoyl)lysine => [Dihydrolipoyllysine-residue (2-methylpropanoyl)transferase] S-(3-methylbutanoyl)dihydrolipoyllysine. 4-Methyl-2-oxopentanoate + Thiamin diphosphate <=> 3-Methyl-1-hydroxybutyl-ThPP + CO2 (R07601, EC 1.2.4.4). Catalysed by 2-oxoisovalerate dehydrogenase E1 component subunit alpha: M636_02445; 2-oxoisovalerate dehydrogenase E1 component subunit beta: M636_02440. Then: 3-Methyl-1-hydroxybutyl-ThPP + Enzyme N6-(lipoyl)lysine <=> [Dihydrolipoyllysine-residue (2-methylpropanoyl)transferase] S-(3-methylbutanoyl)dihydrolipoyllysine + Thiamin diphosphate (R07602, EC 1.2.4.4). Catalysed by 2-oxoisovalerate dehydrogenase E1 component subunit alpha: M636_02445; 2-oxoisovalerate dehydrogenase E1 component subunit beta: M636_02440.
(3) [Dihydrolipoyllysine-residue (2-methylpropanoyl)transferase] S-(3-methylbutanoyl)dihydrolipoyllysine <=> 3-Methylbutanoyl-CoA + Enzyme N6-(dihydrolipoyl)lysine. 3-Methylbutanoyl-CoA + Enzyme N6-(dihydrolipoyl)lysine <=> CoA + [Dihydrolipoyllysine-residue (2-methylpropanoyl)transferase] S-(3-methylbutanoyl)dihydrolipoyllysine (R04097, EC 2.3.1.168). Catalysed by 2-oxoisovalerate dehydrogenase E2 component (dihydrolipoyl transacylase): M636_02435.
(4) Enzyme N6-(dihydrolipoyl)lysine <=> Enzyme N6-(lipoyl)lysine. Reaction R07618 (M636_09370), as in step 6 of reaction sequence 6.
(5) From the product of step 3: 3-Methylbutanoyl-CoA <=> 3-Methylcrotonyl-CoA. 3-Methylbutanoyl-CoA + FAD <=> 3-Methylcrotonyl-CoA + FADH2 (R04095, EC 1.3.8.4). Catalysed by isovaleryl-CoA dehydrogenase: M636_02305, M636_05010.
(6) 3-Methylcrotonyl-CoA <=> 3-Methylglutaconyl-CoA. ATP + 3-Methylcrotonyl-CoA + HCO3- <=> ADP + Orthophosphate + 3-Methylglutaconyl-CoA (R04138, EC 6.4.1.4). Catalysed by 3-methylcrotonyl-CoA carboxylase alpha subunit: M636_05025; 3-methylcrotonyl-CoA carboxylase beta subunit: M636_02300, M636_05015.
(7) 3-Methylglutaconyl-CoA <=> (S)-3-Hydroxy-3-methylglutaryl-CoA. (S)-3-Hydroxy-3-methylglutaryl-CoA <=> 3-Methylglutaconyl-CoA + H2O (R02085, EC 4.2.1.18). Catalysed by methylglutaconyl-CoA hydratase: M636_02295, M636_05020.
(8) (S)-3-Hydroxy-3-methylglutaryl-CoA <=> Acetoacetate. (S)-3-Hydroxy-3-methylglutaryl-CoA <=> Acetyl-CoA + Acetoacetate (R01360, EC 4.1.3.4). Catalysed by hydroxymethylglutaryl-CoA lyase: M636_02290, M636_05030.

Reaction sequence 16
(1) Chorismate <=> Isochorismate (R01717, EC 5.4.4.2). Catalysed by menaquinone-specific isochorismate synthase: M636_17035.
(2) Isochorismate <=> 2-Succinyl-5-enolpyruvyl-6-hydroxy-3-cyclohexene-1-carboxylate. Isochorismate + 2-Oxoglutarate <=> 2-Succinyl-5-enolpyruvyl-6-hydroxy-3-cyclohexene-1-carboxylate + CO2 (R08165, EC 2.2.1.9). Catalysed by 2-succinyl-5-enolpyruvyl-6-hydroxy-3-cyclohexene-1-carboxylate synthase: M636_17030.
(3) 2-Succinyl-5-enolpyruvyl-6-hydroxy-3-cyclohexene-1-carboxylate <=> (1R,6R)-6-Hydroxy-2-succinylcyclohexa-2,4-diene-1-carboxylate. 2-Succinyl-5-enolpyruvyl-6-hydroxy-3-cyclohexene-1-carboxylate <=> (1R,6R)-6-Hydroxy-2-succinylcyclohexa-2,4-diene-1-carboxylate + Pyruvate (R08166, EC 4.2.99.20). Catalysed by 2-succinyl-6-hydroxy-2,4-cyclohexadiene-1-carboxylate synthase: M636_17025.
(4) (1R,6R)-6-Hydroxy-2-succinylcyclohexa-2,4-diene-1-carboxylate <=> 2-Succinylbenzoate. 2-Succinylbenzoate + H2O <=> (1R,6R)-6-Hydroxy-2-succinylcyclohexa-2,4-diene-1-carboxylate (R04031, EC 4.2.1.113). Catalysed by o-succinylbenzoate synthase: M636_17015.
(5) 2-Succinylbenzoate <=> 2-Succinylbenzoyl-CoA. ATP + 2-Succinylbenzoate + CoA <=> AMP + Diphosphate + 2-Succinylbenzoyl-CoA (R04030, EC 6.2.1.26). Catalysed by o-succinylbenzoate---CoA ligase: M636_17010.

The pathway described above: Metabolic pathways - Vibrio parahaemolyticus O1:K33 CDC_K4557
KEGG pathway vpk01100
